Transport, vacuole in Yarrowia lipolytica
Subsystem of Genome-scale model of Yarrowia lipolytica W29 (yhong075-sketch/iyali26_gem), a genome-scale metabolic model of Yarrowia lipolytica. It holds 29 reactions and 17 genes.

1. glutathione transport, EC 7.4.2.10
   glutathione [cytoplasm] → glutathione [vacuole]
   Genes: COBRAProtein774 or YALI1_D31719g or YALI1_A20558g or YALI1_A17289g or YALI1_C25190g or COBRAProtein773 or YALI1_F39426g or COBRAProtein601 or YALI1_F15961g Closed in the default model.

2. glycogen vacuolar 'transport' via autophagy
   glycogen [cytoplasm] → glycogen [vacuole] Closed in the default model.

3. glucose transport, vacuolar
   D-glucose [cytoplasm] → D-glucose [vacuole] Closed in the default model.

4. phosphate transport
   phosphate [cytoplasm] → phosphate [vacuole] Closed in the default model.

5. trehalose vacuolar transport
   trehalose [cytoplasm] → trehalose [vacuole] Closed in the default model.

6. water diffusion
   H2O [cytoplasm] → H2O [vacuole] Closed in the default model.

7. Ala-Gly transport via proton antiport
   Ala-Gly [cytoplasm] ⇌ Ala-Gly [vacuole]

8. L-alanine transport (vacuole)
   L-alanine [cytoplasm] ⇌ L-alanine [vacuole]

9. L-asparagine transport
   L-asparagine [cytoplasm] + H+_p+1 [vacuole] → H+_p+1 [cytoplasm] + L-asparagine [vacuole]
   Genes: YALI1_F37658g Closed in the default model.

10. L-aspartate transport
   H+_p+1 [vacuole] + L-asparagine [vacuole] → H+_p+1 [cytoplasm] + L-asparagine [cytoplasm]
   Genes: COBRAProtein791 Closed in the default model.

11. spermidine transport
   spermidine [cytoplasm] + H+_p+1 [vacuole] + 2 H+_p+1 [cytoplasm] → spermidine [vacuole]
   Genes: YALI1_A15624g or YALI1_F10342g Closed in the default model.

12. H+ diffusion
   H+_p+1 [cytoplasm] → H+_p+1 [vacuole] Closed in the default model.

13. L-aspartate transport
   H+_p+1 [vacuole] + L-aspartate [vacuole] → H+_p+1 [cytoplasm] + L-aspartate [cytoplasm]
   Genes: YALI1_D14670g Closed in the default model.

14. Gly-Asp transport via proton antiport
   H+_p+1 [cytoplasm] + Gly-Asp [cytoplasm] ⇌ H+_p+1 [vacuole] + Gly-Asp [vacuole]

15. L-glutamate transport
   H+_p+1 [vacuole] + L-glutamate [vacuole] → H+_p+1 [cytoplasm] + L-glutamate [cytoplasm]
   Genes: YALI1_D14670g Closed in the default model.

16. Gly-glu transport via proton antiport
   H+_p+1 [cytoplasm] + Gly_Glu [cytoplasm] ⇌ H+_p+1 [vacuole] + Gly_Glu [vacuole]

17. L-glutamine transport
   L-glutamine [cytoplasm] + H+_p+1 [vacuole] → H+_p+1 [cytoplasm] + L-glutamine [vacuole]
   Genes: YALI1_F37658g Closed in the default model.

18. L-glutamine transport
   H+_p+1 [vacuole] + L-glutamine [vacuole] → H+_p+1 [cytoplasm] + L-glutamine [cytoplasm]
   Genes: COBRAProtein791 Closed in the default model.

19. Glycine transport (vacuole)
   H+_p+1 [cytoplasm] + L-glycine [cytoplasm] ⇌ H+_p+1 [vacuole] + L-glycine [vacuole]

20. L-isoleucine transport
   L-isoleucine [cytoplasm] + H+_p+1 [vacuole] → H+_p+1 [cytoplasm] + L-isoleucine [vacuole]
   Genes: YALI1_F37658g

21. L-isoleucine transport
   H+_p+1 [vacuole] + L-isoleucine [vacuole] → H+_p+1 [cytoplasm] + L-isoleucine [cytoplasm]
   Genes: COBRAProtein795 or COBRAProtein791 Closed in the default model.

22. proline transport (vacuole)
   H+_p+1 [cytoplasm] + L-proline [cytoplasm] ⇌ H+_p+1 [vacuole] + L-proline [vacuole]

23. L-leucine transport, vacuoluar
   L-leucine [cytoplasm] + H+_p+1 [vacuole] → H+_p+1 [cytoplasm] + L-leucine [vacuole]
   Genes: YALI1_F37658g Closed in the default model.

24. L-leucine transport, vacuoluar
   H+_p+1 [vacuole] + L-leucine [vacuole] → H+_p+1 [cytoplasm] + L-leucine [cytoplasm]
   Genes: COBRAProtein791 or COBRAProtein795 Closed in the default model.

25. L-tyrosine transport
   L-tyrosine [cytoplasm] + H+_p+1 [vacuole] → H+_p+1 [cytoplasm] + L-tyrosine [vacuole]
   Genes: YALI1_E21478g or YALI1_F37658g Closed in the default model.

26. L-tyrosine transport
   H+_p+1 [vacuole] + L-tyrosine [vacuole] → H+_p+1 [cytoplasm] + L-tyrosine [cytoplasm]
   Genes: COBRAProtein791 or COBRAProtein795 Closed in the default model.

27. putrescine transport
   putrescine [cytoplasm] + H+_p+1 [vacuole] → H+_p+1 [cytoplasm] + putrescine [vacuole]
   Genes: YALI1_A15624g or YALI1_F10342g Closed in the default model.

28. spermine transport
   spermine [cytoplasm] + H+_p+1 [vacuole] → H+_p+1 [cytoplasm] + spermine [vacuole]
   Genes: YALI1_B27564g or YALI1_A15624g or YALI1_F10342g Closed in the default model.

29. cytosol nonspecific dipeptidase
   H2O + Gly_Glu → L-glutamate + L-glycine  (vacuole)

Genes: COBRAProtein774, YALI1_D31719g, YALI1_A20558g, YALI1_A17289g, YALI1_C25190g, COBRAProtein773, YALI1_F39426g, COBRAProtein601, YALI1_F15961g, YALI1_F37658g, COBRAProtein791, YALI1_D14670g, COBRAProtein795, YALI1_E21478g, YALI1_A15624g, YALI1_F10342g, YALI1_B27564g